DHQTi (BioSystemsUM/BioISO): Transport, Outer Membrane Porin (part 2 of 2)
Organism: Escherichia coli str. K-12 substr. MG1655
270 reactions and 7 genes.

- Glycerol 3-phosphate [extracellular] <-> Glycerol 3-phosphate [periplasm]. Glycerol-3-phosphate transport via diffusion (extracellular to periplasm), encoded by phoE [b0241] or ompF [b0929] or ompN [b1377] or ompC [b2215].
- (R)-Glycerate [extracellular] <-> (R)-Glycerate [periplasm]. D-glycerate transport via diffusion (extracellular to periplasm), encoded by phoE [b0241] or ompF [b0929] or ompN [b1377] or ompC [b2215].
- Glycolate [extracellular] <-> Glycolate [periplasm]. glycolate transport via diffusion (extracellular to periplasm), encoded by phoE [b0241] or ompF [b0929] or ompN [b1377] or ompC [b2215].
- Glycerol [extracellular] <-> Glycerol [periplasm]. glycerol transport via diffusion (extracellular to periplasm), encoded by phoE [b0241] or ompF [b0929] or ompN [b1377] or ompC [b2215].
- Glycine [extracellular] <-> Glycine [periplasm]. Glycine transport via diffusion (extracellular to periplasm), encoded by phoE [b0241] or ompF [b0929] or ompN [b1377] or ompC [b2215].
- GMP [extracellular] <-> GMP [periplasm]. GMP transport via diffusion (extracellular to periplasm), encoded by ompN [b1377] or ompC [b2215] or phoE [b0241] or ompF [b0929].
- Guanosine [extracellular] <-> Guanosine [periplasm]. guanosine transport via diffusion (extracellular to periplasm), encoded by phoE [b0241] or ompF [b0929] or ompN [b1377] or ompC [b2215].
- Oxidized glutathione [extracellular] <-> Oxidized glutathione [periplasm]. glutathione (ox) transport via diffusion (extracellular to periplasm), encoded by phoE [b0241] or ompF [b0929] or ompN [b1377] or ompC [b2215].
- Reduced glutathione [extracellular] <-> Reduced glutathione [periplasm]. glutathione transport via diffusion (extracellular to periplasm), encoded by phoE [b0241] or ompF [b0929] or ompN [b1377] or ompC [b2215].
- GTP [extracellular] <-> GTP [periplasm]. GTP transport via diffusion (extracellular to periplasm), encoded by phoE [b0241] or ompF [b0929] or ompN [b1377] or ompC [b2215].
- Hydrogen peroxide [extracellular] <-> Hydrogen peroxide [periplasm]. hydrogen peroxide transport via diffusion (external), encoded by phoE [b0241] or ompF [b0929] or ompN [b1377] or ompC [b2215].
- H2O [extracellular] <-> H2O [periplasm]. H2O transport via diffusion (extracellular to periplasm), encoded by ompA [b0957] or ompL [b3875] or ompC [b2215] or phoE [b0241] or ompG [b1319] or ompN [b1377] or ompF [b0929] (can also be spontaneous).
- Hydrogen sulfide [extracellular] <-> Hydrogen sulfide [periplasm]. h2s transport via diffusion (extracellular to periplasm), encoded by phoE [b0241] or ompF [b0929] or ompN [b1377] or ompC [b2215].
- H2 [extracellular] <-> H2 [periplasm]. hydrogen transport via diffusion (extracellular to periplasm), encoded by phoE [b0241] or ompF [b0929] or ompN [b1377] or ompC [b2215].
- 3-hydroxycinnamic acid [extracellular] <-> 3-hydroxycinnamic acid [periplasm]. 3-hydroxycinnamic acid transport via diffusion (extracellular to periplasm), encoded by phoE [b0241] or ompF [b0929] or ompN [b1377] or ompC [b2215].
- Hg2+ [extracellular] <-> Hg2+ [periplasm]. mercury (Hg+2) transport via diffusion (extracellular to periplasm), encoded by phoE [b0241] or ompF [b0929] or ompN [b1377] or ompC [b2215].
- L-Histidine [extracellular] <-> L-Histidine [periplasm]. L-histidine transport via diffusion (extracellular to periplasm), encoded by phoE [b0241] or ompF [b0929] or ompN [b1377] or ompC [b2215].
- L-Homoserine [extracellular] <-> L-Homoserine [periplasm]. L-homoserine transport via diffusion (extracellular to periplasm), encoded by phoE [b0241] or ompF [b0929] or ompN [b1377] or ompC [b2215].
- 3-(3-hydroxy-phenyl)propionate [extracellular] <-> 3-(3-hydroxy-phenyl)propionate [periplasm]. 3-(3-hydroxyphenyl)propionate transport via diffusion (extracellular to periplasm), encoded by ompF [b0929] or ompN [b1377] or ompC [b2215] or phoE [b0241].
- Hexanoate (n-C6:0) [extracellular] <-> Hexanoate (n-C6:0) [periplasm]. Hexanoate transport via diffusion (extracellular to periplasm), encoded by ompC [b2215] or phoE [b0241] or ompF [b0929] or ompN [b1377].
- Hypoxanthine [extracellular] <-> Hypoxanthine [periplasm]. Hypoxanthine transport via diffusion (extracellular to periplasm), encoded by phoE [b0241] or ompF [b0929] or ompN [b1377] or ompC [b2215].
- H+ [extracellular] <-> H+ [periplasm]. proton transport via diffusion (extracellular to periplasm), encoded by ompF [b0929] or ompN [b1377] or ompC [b2215] or phoE [b0241].
- L-Idonate [extracellular] <-> L-Idonate [periplasm]. L-idonate transport via diffusion (extracellular to periplasm), encoded by phoE [b0241] or ompF [b0929] or ompN [b1377] or ompC [b2215].
- L-Isoleucine [extracellular] <-> L-Isoleucine [periplasm]. L-isoleucine transport via diffusion (extracellular to periplasm), encoded by phoE [b0241] or ompF [b0929] or ompN [b1377] or ompC [b2215].
- IMP [extracellular] <-> IMP [periplasm]. IMP transport via diffusion (extracellular to periplasm), encoded by phoE [b0241] or ompF [b0929] or ompN [b1377] or ompC [b2215].
- Indole [extracellular] <-> Indole [periplasm]. Indole transport via diffusion (extracellular to periplasm), encoded by phoE [b0241] or ompF [b0929] or ompN [b1377] or ompC [b2215].
- myo-Inositol [extracellular] <-> myo-Inositol [periplasm]. inositol transport via diffusion (extracellular to periplasm), encoded by phoE [b0241] or ompF [b0929] or ompN [b1377] or ompC [b2215].
- Isethionic acid [extracellular] <-> Isethionic acid [periplasm]. isethionate transport via diffusion (extracellular to periplasm), encoded by phoE [b0241] or ompF [b0929] or ompN [b1377] or ompC [b2215].
- potassium [extracellular] <-> potassium [periplasm]. potassium transport via diffusion (extracellular to periplasm), encoded by phoE [b0241] or ompF [b0929] or ompN [b1377] or ompC [b2215].
- L-Lactate [extracellular] <-> L-Lactate [periplasm]. L-lactate transport via diffusion (extracellular to periplasm), encoded by ompF [b0929] or ompN [b1377] or ompC [b2215] or phoE [b0241].
- L-alanine-D-glutamate [extracellular] <-> L-alanine-D-glutamate [periplasm]. L-alanyl-D-glutamate transport via diffusion (extracellular to periplasm), encoded by ompC [b2215] or ompN [b1377] or phoE [b0241] or ompF [b0929].
- L-alanine-L-glutamate [extracellular] <-> L-alanine-L-glutamate [periplasm]. L-alanyl-L-glutamate transport via diffusion (extracellular to periplasm), encoded by ompC [b2215] or ompN [b1377] or phoE [b0241] or ompF [b0929].
- Lactose [extracellular] <-> Lactose [periplasm]. Lactose transport via diffusion (extracellular to periplasm), encoded by phoE [b0241] or ompF [b0929] or ompN [b1377] or ompC [b2215].
- L-Leucine [extracellular] <-> L-Leucine [periplasm]. L-leucine transport via diffusion (extracellular to periplasm), encoded by phoE [b0241] or ompF [b0929] or ompN [b1377] or ompC [b2215].
- Lipoate [extracellular] <-> Lipoate [periplasm]. lipoate transport via diffusion (extracellular to periplasm), encoded by ompN [b1377] or ompC [b2215] or ompF [b0929] or phoE [b0241].
- L-Lysine [extracellular] <-> L-Lysine [periplasm]. L-lysine transport via diffusion (extracellular to periplasm), encoded by phoE [b0241] or ompF [b0929] or ompN [b1377] or ompC [b2215].
- L-Lyxose [extracellular] <-> L-Lyxose [periplasm]. L-Lyxose transport via diffusion (extracellular to periplasm), encoded by phoE [b0241] or ompF [b0929] or ompN [b1377] or ompC [b2215].
- D-Malate [extracellular] <-> D-Malate [periplasm]. D-Malate transport via diffusion (extracellular to periplasm), encoded by ompC [b2215] or ompN [b1377] or phoE [b0241] or ompF [b0929].
- L-Malate [extracellular] <-> L-Malate [periplasm]. Malate transport via diffusion (extracellular to periplasm), encoded by phoE [b0241] or ompF [b0929] or ompN [b1377] or ompC [b2215].
- D-Mannose 6-phosphate [extracellular] <-> D-Mannose 6-phosphate [periplasm]. Mannose 6-phosphate transport via diffusion (extracellular to periplasm), encoded by phoE [b0241] or ompF [b0929] or ompN [b1377] or ompC [b2215].
- 2(alpha-D-Mannosyl)-D-glycerate [extracellular] <-> 2(alpha-D-Mannosyl)-D-glycerate [periplasm]. 2-O-alpha-mannosyl-D-glycerate transport via diffusion (extracellular to periplasm), encoded by phoE [b0241] or ompF [b0929] or ompN [b1377] or ompC [b2215].
- D-Mannose [extracellular] <-> D-Mannose [periplasm]. D-mannose transport via diffusion (extracellular to periplasm), encoded by phoE [b0241] or ompF [b0929] or ompN [b1377] or ompC [b2215].
- Melibiose [extracellular] <-> Melibiose [periplasm]. melibiose transport via diffusion (extracellular to periplasm), encoded by phoE [b0241] or ompF [b0929] or ompN [b1377] or ompC [b2215].
- Methanol [extracellular] <-> Methanol [periplasm]. Methanol transport via diffusion (extracellular to periplasm), encoded by ompN [b1377] or ompF [b0929] or ompC [b2215] or phoE [b0241].
- D-Methionine [extracellular] <-> D-Methionine [periplasm]. D-methionine transport via diffusion (extracellular to periplasm), encoded by phoE [b0241] or ompF [b0929] or ompN [b1377] or ompC [b2215].
- L-Methionine Sulfoxide [extracellular] <-> L-Methionine Sulfoxide [periplasm]. L-methionine S-oxide diffusion (extracellular), encoded by phoE [b0241] or ompF [b0929] or ompN [b1377] or ompC [b2215].
- L-methionine-R-sulfoxide [extracellular] <-> L-methionine-R-sulfoxide [periplasm]. L-methionine R-oxide diffusion (extracellular), encoded by phoE [b0241] or ompF [b0929] or ompN [b1377] or ompC [b2215].
- L-Methionine [extracellular] <-> L-Methionine [periplasm]. L-methionine transport via diffusion (extracellular to periplasm), encoded by phoE [b0241] or ompF [b0929] or ompN [b1377] or ompC [b2215].
- magnesium [extracellular] <-> magnesium [periplasm]. magnesium (Mg+2) transport via diffusion (extracellular to periplasm), encoded by phoE [b0241] or ompF [b0929] or ompN [b1377] or ompC [b2215].
- minocycline [extracellular] <-> minocycline [periplasm]. Minocycline transport via diffusion (extracellular to periplasm), encoded by ompN [b1377] or ompC [b2215] or ompF [b0929] or phoE [b0241].
- S-Methyl-L-methionine [extracellular] <-> S-Methyl-L-methionine [periplasm]. S-methyl-L-methionine transport via diffusion (extracellular to periplasm), encoded by phoE [b0241] or ompF [b0929] or ompN [b1377] or ompC [b2215].
- D-Mannitol [extracellular] <-> D-Mannitol [periplasm]. mannitol transport via diffusion (extracellular to periplasm), encoded by phoE [b0241] or ompF [b0929] or ompN [b1377] or ompC [b2215].
- Mn2+ [extracellular] <-> Mn2+ [periplasm]. Manganese (Mn+2) transport via diffusion (extracellular to periplasm), encoded by phoE [b0241] or ompF [b0929] or ompN [b1377] or ompC [b2215].
- Molybdate [extracellular] <-> Molybdate [periplasm]. molybdate transport via diffusion (extracellular to periplasm), encoded by phoE [b0241] or ompF [b0929] or ompN [b1377] or ompC [b2215].
- methanesulfonate [extracellular] <-> methanesulfonate [periplasm]. methanesulfonate transport via diffusion (extracellular to periplasm), encoded by phoE [b0241] or ompF [b0929] or ompN [b1377] or ompC [b2215].
- Nitrous oxide [extracellular] <-> Nitrous oxide [periplasm]. nitrious oxide transport via diffusion (extracellular to periplasm), encoded by phoE [b0241] or ompF [b0929] or ompN [b1377] or ompC [b2215].
- Nicotinate [extracellular] <-> Nicotinate [periplasm]. Nicotinic acid transport via diffusion (extracellular to periplasm), encoded by phoE [b0241] or ompF [b0929] or ompN [b1377] or ompC [b2215].
- Sodium [extracellular] <-> Sodium [periplasm]. sodium transport via diffusion (extracellular to periplasm), encoded by phoE [b0241] or ompF [b0929] or ompN [b1377] or ompC [b2215].
- Ammonium [extracellular] <-> Ammonium [periplasm]. ammonia transport via diffusion (extracellular to periplasm), encoded by phoE [b0241] or ompF [b0929] or ompN [b1377] or ompC [b2215].
- nickel [extracellular] <-> nickel [periplasm]. nickel transport via diffusion (extracellular to periplasm), encoded by phoE [b0241] or ompF [b0929] or ompN [b1377] or ompC [b2215].
- NMN [extracellular] <-> NMN [periplasm]. NMN transport via diffusion (extracellular to periplasm), encoded by phoE [b0241] or ompF [b0929] or ompN [b1377] or ompC [b2215].
- Nitrite [extracellular] <-> Nitrite [periplasm]. nitrite transport via diffusion (extracellular to periplasm), encoded by phoE [b0241] or ompF [b0929] or ompN [b1377] or ompC [b2215].
- Nitrate [extracellular] <-> Nitrate [periplasm]. nitrate transport via diffusion (extracellular to periplasm), encoded by ompN [b1377] or phoE [b0241] or ompF [b0929] or ompC [b2215].
- Nitric oxide [extracellular] <-> Nitric oxide [periplasm]. nitric oxide transport via diffusion (extracellular to periplasm), encoded by phoE [b0241] or ompF [b0929] or ompN [b1377] or ompC [b2215].
- Superoxide anion [extracellular] <-> Superoxide anion [periplasm]. superoxide anion transport via diffusion (extracellular to periplasm), encoded by ompN [b1377] or ompC [b2215] or phoE [b0241] or ompF [b0929].
- O2 [extracellular] <-> O2 [periplasm]. oxygen transport via diffusion (extracellular to periplasm), encoded by phoE [b0241] or ompF [b0929] or ompN [b1377] or ompC [b2215].
- octanoate (n-C8:0) [extracellular] <-> octanoate (n-C8:0) [periplasm]. Octanoate transport via diffusion (extracellular to periplasm), encoded by phoE [b0241] or ompF [b0929] or ompN [b1377] or ompC [b2215].
- Ornithine [extracellular] <-> Ornithine [periplasm]. ornithine transport via diffusion (extracellular to periplasm), encoded by phoE [b0241] or ompF [b0929] or ompN [b1377] or ompC [b2215].
- Orotate [extracellular] <-> Orotate [periplasm]. Orotate transport via diffusion (extracellular to periplasm), encoded by ompC [b2215] or ompN [b1377] or ompF [b0929] or phoE [b0241].
- Phenylacetaldehyde [extracellular] <-> Phenylacetaldehyde [periplasm]. phenethylacetaldehyde transport via diffusion (extracellular to periplasm), encoded by phoE [b0241] or ompF [b0929] or ompN [b1377] or ompC [b2215].
- Phenethylamine [extracellular] <-> Phenethylamine [periplasm]. phenethylamine transport via diffusion (extracellular to periplasm), encoded by phoE [b0241] or ompF [b0929] or ompN [b1377] or ompC [b2215].
- L-Phenylalanine [extracellular] <-> L-Phenylalanine [periplasm]. L-phenylalanine transport via diffusion (extracellular to periplasm), encoded by phoE [b0241] or ompF [b0929] or ompN [b1377] or ompC [b2215].
- Phosphate [extracellular] <-> Phosphate [periplasm]. phosphate transport via diffusion (extracellular to periplasm), encoded by phoE [b0241] or ompF [b0929] or ompN [b1377] or ompC [b2215].
- (R)-Pantothenate [extracellular] <-> (R)-Pantothenate [periplasm]. Pantothenate transport via diffusion (extracellular to periplasm), encoded by phoE [b0241] or ompF [b0929] or ompN [b1377] or ompC [b2215].
- Propanal [extracellular] <-> Propanal [periplasm]. propanal transport via diffusion (extracellular to periplasm), encoded by phoE [b0241] or ompF [b0929] or ompN [b1377] or ompC [b2215].
- Propionate (n-C3:0) [extracellular] <-> Propionate (n-C3:0) [periplasm]. propionate transport via diffusion, encoded by ompN [b1377] or ompF [b0929] or ompC [b2215] or phoE [b0241].
- Phenylpropanoate [extracellular] <-> Phenylpropanoate [periplasm]. 3-phenylpropionate transport via diffusion (extracellular to periplasm), encoded by phoE [b0241] or ompF [b0929] or ompN [b1377] or ompC [b2215].
- Phosphonate [extracellular] <-> Phosphonate [periplasm]. Phosphonate transport via diffusion (extracellular to periplasm), encoded by phoE [b0241] or ompF [b0929] or ompN [b1377] or ompC [b2215].
- L-Prolinylglycine [extracellular] <-> L-Prolinylglycine [periplasm]. L-Prolinylglycine transport via diffusion (extracellular to periplasm), encoded by phoE [b0241] or ompF [b0929] or ompN [b1377] or ompC [b2215].
- L-Proline [extracellular] <-> L-Proline [periplasm]. L-proline transport via diffusion (extracellular to periplasm), encoded by ompN [b1377] or ompC [b2215] or phoE [b0241] or ompF [b0929].
- psicoselysine [extracellular] <-> psicoselysine [periplasm]. psicoselysine transporter via diffusion (extracellular), encoded by ompC [b2215] or ompN [b1377] or phoE [b0241] or ompF [b0929].
- O-Phospho-L-serine [extracellular] <-> O-Phospho-L-serine [periplasm]. phospho-L-serine transport via diffusion (extracellular to periplasm), encoded by phoE [b0241] or ompF [b0929] or ompN [b1377] or ompC [b2215].
- Putrescine [extracellular] <-> Putrescine [periplasm]. putrescine transport via diffusion (extracellular to periplasm), encoded by phoE [b0241] or ompF [b0929] or ompN [b1377] or ompC [b2215].
- Pyridoxamine [extracellular] <-> Pyridoxamine [periplasm]. pyridoxamine transport via diffusion (extracellular), encoded by ompC [b2215] or ompF [b0929] or ompN [b1377] or phoE [b0241].
- Pyridoxine [extracellular] <-> Pyridoxine [periplasm]. pyridoxine transport via diffusion (extracellular), encoded by ompC [b2215] or ompF [b0929] or ompN [b1377] or phoE [b0241].
- Pyridoxal [extracellular] <-> Pyridoxal [periplasm]. pyridoxal transport via diffusion (extracellular), encoded by ompC [b2215] or ompF [b0929] or ompN [b1377] or phoE [b0241].
- Pyruvate [extracellular] <-> Pyruvate [periplasm]. pyruvate transport via diffusion (extracellular to periplasm), encoded by phoE [b0241] or ompF [b0929] or ompN [b1377] or ompC [b2215].
- Quinate [extracellular] <-> Quinate [periplasm]. Quinate transport via diffusion (extracellular to periplasm), encoded by ompC [b2215] or ompN [b1377] or phoE [b0241] or ompF [b0929].
- alpha-D-Ribose 5-phosphate [extracellular] <-> alpha-D-Ribose 5-phosphate [periplasm]. Ribose 5-phosphate transport via diffusion (extracellular to periplasm), encoded by phoE [b0241] or ompF [b0929] or ompN [b1377] or ompC [b2215].
- D-Ribose [extracellular] <-> D-Ribose [periplasm]. ribose transport via diffusion (extracellular to periplasm), encoded by phoE [b0241] or ompF [b0929] or ompN [b1377] or ompC [b2215].
- L-Rhamnose [extracellular] <-> L-Rhamnose [periplasm]. L-rhamnose transport via diffusion (extracellular to periplasm), encoded by ompC [b2215] or phoE [b0241] or ompF [b0929] or ompN [b1377].
- D-Sorbitol [extracellular] <-> D-Sorbitol [periplasm]. D-sorbitol transport via diffusion (extracellular to periplasm), encoded by phoE [b0241] or ompF [b0929] or ompN [b1377] or ompC [b2215].
- Selenate [extracellular] <-> Selenate [periplasm]. selenate transport via diffusion (extracellular to periplasm), encoded by ompN [b1377] or ompF [b0929] or ompC [b2215] or phoE [b0241].
- L-Serine [extracellular] <-> L-Serine [periplasm]. L-serine transport via diffusion (extracellular to periplasm), encoded by phoE [b0241] or ompF [b0929] or ompN [b1377] or ompC [b2215].
- Shikimate [extracellular] <-> Shikimate [periplasm]. shikimate transport via diffusion (extracellular to periplasm), encoded by phoE [b0241] or ompF [b0929] or ompN [b1377] or ompC [b2215].
- selenite [extracellular] <-> selenite [periplasm]. selenite transport via diffusion (extracellular to periplasm), encoded by ompN [b1377] or ompF [b0929] or ompC [b2215] or phoE [b0241].
- sulfur dioxide [extracellular] <-> sulfur dioxide [periplasm]. SO2 transport via diffusion (extracellular to periplasm), encoded by phoE [b0241] or ompF [b0929] or ompN [b1377] or ompC [b2215].
- Sulfite [extracellular] <-> Sulfite [periplasm]. sulfite transport via diffusion (extracellular to periplasm), encoded by phoE [b0241] or ompF [b0929] or ompN [b1377] or ompC [b2215].
- Sulfate [extracellular] <-> Sulfate [periplasm]. sulfate transport via diffusion (extracellular to periplasm), encoded by phoE [b0241] or ompF [b0929] or ompN [b1377] or ompC [b2215].
- Spermidine [extracellular] <-> Spermidine [periplasm]. spermidine transport via diffusion (extracellular to periplasm), encoded by phoE [b0241] or ompF [b0929] or ompN [b1377] or ompC [b2215].
- Succinate [extracellular] <-> Succinate [periplasm]. succinate transport via diffusion (extracellular to periplasm), encoded by phoE [b0241] or ompF [b0929] or ompN [b1377] or ompC [b2215].
- Sucrose [extracellular] <-> Sucrose [periplasm]. sucrose transport transport via diffusion (extracellular to periplasm), encoded by phoE [b0241] or ompF [b0929] or ompN [b1377] or ompC [b2215].
- sulfoacetate [extracellular] <-> sulfoacetate [periplasm]. sulfoaceate transport via diffusion (extracellular to periplasm), encoded by ompN [b1377] or ompC [b2215] or phoE [b0241] or ompF [b0929].
- D-tartrate [extracellular] <-> D-tartrate [periplasm]. D-tartrate transport via diffusion (extracellular to periplasm), encoded by ompN [b1377] or ompC [b2215] or phoE [b0241] or ompF [b0929].
- L-tartrate [extracellular] <-> L-tartrate [periplasm]. Tartrate transport via diffusion (extracellular to periplasm), encoded by phoE [b0241] or ompF [b0929] or ompN [b1377] or ompC [b2215].
- Taurine [extracellular] <-> Taurine [periplasm]. taurine transport via diffusion (extracellular to periplasm), encoded by phoE [b0241] or ompF [b0929] or ompN [b1377] or ompC [b2215].
- Thiocyanate [extracellular] <-> Thiocyanate [periplasm]. Thiocyanate transport via diffusion (extracellular to periplasm), encoded by phoE [b0241] or ompF [b0929] or ompN [b1377] or ompC [b2215].
- Thymidine [extracellular] <-> Thymidine [periplasm]. thymidine transport via diffusion (extracellular to periplasm), encoded by phoE [b0241] or ompF [b0929] or ompN [b1377] or ompC [b2215].
- Thiamin [extracellular] <-> Thiamin [periplasm]. Thiamine transport via diffusion (extracellular to periplasm), encoded by phoE [b0241] or ompF [b0929] or ompN [b1377] or ompC [b2215].
- L-Threonine O-3-phosphate [extracellular] <-> L-Threonine O-3-phosphate [periplasm]. phospho-L-threonine transport via diffusion (extracellular to periplasm), encoded by phoE [b0241] or ompF [b0929] or ompN [b1377] or ompC [b2215].
- L-Threonine [extracellular] <-> L-Threonine [periplasm]. L-threonine transport via diffusion (extracellular to periplasm), encoded by phoE [b0241] or ompF [b0929] or ompN [b1377] or ompC [b2215].
- Thymine [extracellular] <-> Thymine [periplasm]. thymine transport via diffusion (extracellular to periplasm), encoded by ompF [b0929] or ompN [b1377] or ompC [b2215] or phoE [b0241].
- Trimethylamine N-oxide [extracellular] <-> Trimethylamine N-oxide [periplasm]. Trimethylamine N-oxide transport via diffusion (extracellular to periplasm), encoded by phoE [b0241] or ompF [b0929] or ompN [b1377] or ompC [b2215].
- trimethylamine [extracellular] <-> trimethylamine [periplasm]. Trimethylamine transport via diffusion (extracellular to periplasm), encoded by phoE [b0241] or ompF [b0929] or ompN [b1377] or ompC [b2215].
- Trehalose [extracellular] <-> Trehalose [periplasm]. trehalose transport via diffusion (extracellular to periplasm), encoded by phoE [b0241] or ompF [b0929] or ompN [b1377] or ompC [b2215].
- L-Tryptophan [extracellular] <-> L-Tryptophan [periplasm]. L-tryptophan transport via diffusion (extracellular to periplasm), encoded by phoE [b0241] or ompF [b0929] or ompN [b1377] or ompC [b2215].
- Thiosulfate [extracellular] <-> Thiosulfate [periplasm]. thiosulfate transport via diffusion (extracellular to periplasm), encoded by phoE [b0241] or ompF [b0929] or ompN [b1377] or ompC [b2215].
- tetracycline [extracellular] <-> tetracycline [periplasm]. Tetracycline transport via diffusion (extracellular to periplasm), encoded by ompN [b1377] or ompC [b2215] or ompF [b0929] or phoE [b0241].
- tungstate [extracellular] <-> tungstate [periplasm]. tungstate transport via diffusion (extracellular to periplasm), encoded by ompC [b2215] or ompN [b1377] or phoE [b0241] or ompF [b0929].
- Tyramine [extracellular] <-> Tyramine [periplasm]. tyramine transport via diffusion (extracellular to periplasm), encoded by phoE [b0241] or ompF [b0929] or ompN [b1377] or ompC [b2215].
- Phosphotyrosine [extracellular] <-> Phosphotyrosine [periplasm]. phopho-L-tyrosine transport via diffusion (extracellular to periplasm), encoded by ompC [b2215] or phoE [b0241] or ompF [b0929] or ompN [b1377].
- L-Tyrosine [extracellular] <-> L-Tyrosine [periplasm]. L-tyrosine transport via diffusion (extracellular to periplasm), encoded by phoE [b0241] or ompF [b0929] or ompN [b1377] or ompC [b2215].
- UDP-N-acetyl-D-glucosamine [extracellular] <-> UDP-N-acetyl-D-glucosamine [periplasm]. UDP-N-acetyl-D-glucosamine transport via diffusion (extracellular to periplasm), encoded by phoE [b0241] or ompF [b0929] or ompN [b1377] or ompC [b2215].
- UDP-N-acetyl-D-galactosamine [extracellular] <-> UDP-N-acetyl-D-galactosamine [periplasm]. UDP-N-acetyl-D-galactosamine transport via diffusion (extracellular to periplasm), encoded by phoE [b0241] or ompF [b0929] or ompN [b1377] or ompC [b2215].
- UDPgalactose [extracellular] <-> UDPgalactose [periplasm]. UDPgalactose transport via diffusion (extracellular to periplasm), encoded by phoE [b0241] or ompF [b0929] or ompN [b1377] or ompC [b2215].
- UDP-D-glucuronate [extracellular] <-> UDP-D-glucuronate [periplasm]. UDP-D-glucuronate transport via diffusion (extracellular to periplasm), encoded by phoE [b0241] or ompF [b0929] or ompN [b1377] or ompC [b2215].
- UDPglucose [extracellular] <-> UDPglucose [periplasm]. UDPglucose transport via diffusion (extracellular to periplasm), encoded by phoE [b0241] or ompF [b0929] or ompN [b1377] or ompC [b2215].
- UMP [extracellular] <-> UMP [periplasm]. UMP transport via diffusion (extracellular to periplasm), encoded by ompF [b0929] or ompN [b1377] or ompC [b2215] or phoE [b0241].
- Uracil [extracellular] <-> Uracil [periplasm]. uracil transport via diffusion (extracellular to periplasm), encoded by phoE [b0241] or ompF [b0929] or ompN [b1377] or ompC [b2215].
- Urea [extracellular] <-> Urea [periplasm]. Urea transport via diffusion (extracellular to periplasm), encoded by phoE [b0241] or ompF [b0929] or ompN [b1377] or ompC [b2215].
- L-Valine [extracellular] <-> L-Valine [periplasm]. L-valine transport via diffusion (extracellular to periplasm), encoded by phoE [b0241] or ompF [b0929] or ompN [b1377] or ompC [b2215].
- Xanthine [extracellular] <-> Xanthine [periplasm]. xanthine transport via diffusion (extracellular to periplasm), encoded by phoE [b0241] or ompF [b0929] or ompN [b1377] or ompC [b2215].
- Xanthosine 5'-phosphate [extracellular] <-> Xanthosine 5'-phosphate [periplasm]. XMP transport via diffusion (extracellular to periplasm), encoded by phoE [b0241] or ompF [b0929] or ompN [b1377] or ompC [b2215].
- Xanthosine [extracellular] <-> Xanthosine [periplasm]. xanthosine transport via diffusion (extracellular to periplasm), encoded by phoE [b0241] or ompF [b0929] or ompN [b1377] or ompC [b2215].
- L-Xylulose [extracellular] <-> L-Xylulose [periplasm]. L-xylulose transport via diffusion (extracellular to periplasm), encoded by phoE [b0241] or ompF [b0929] or ompN [b1377] or ompC [b2215].
- D-Xylose [extracellular] <-> D-Xylose [periplasm]. D-xylose transport via diffusion (extracellular to periplasm), encoded by phoE [b0241] or ompF [b0929] or ompN [b1377] or ompC [b2215].
- Zinc [extracellular] <-> Zinc [periplasm]. zinc (Zn+2) transport via diffusion (extracellular to periplasm), encoded by phoE [b0241] or ompF [b0929] or ompN [b1377] or ompC [b2215].